De Novo Triacylglycerol Biosynthesis TG(22:0/22:2(13Z,16Z)/18:1(9Z)) (PW135928)

Organism: Mus musculus
Category: Metabolic
Propagated by homology from PW020754

Description
A triglyceride (TG, triacylglycerol, TAG, or triacylglyceride) is an ester derived from glycerol and three fatty acids. Triglycerides are the main constituents of body fat in humans and other animals, as well as vegetable fat. They are also present in the blood to enable the bidirectional transference of adipose fat and blood glucose from the liver, and are a major component of human skin oils. (Wikipedia) De novo biosynthesis of triglycerides is also known as the phosphatidic acid pathway, and it is mainly associated with the liver and adipose tissue. All membrane-localized enzymes are coloured dark green in the image. First, dihydroxyacetone phosphate (or glycerone phosphate) from glycolysis is used by the cytosolic enzyme glycerol-3-phosphate dehydrogenase [NAD(+)] to synthesize sn-glycerol 3-phosphate. Second, the mitochondrial outer membrane enzyme glycerol-3-phosphate acyltransferase esterifies an acyl-group to the sn-1 position of sn-glycerol 3-phosphate to form 1-acyl-sn-glycerol 3-phosphate (lysophosphatidic acid or LPA). The next three steps are localized to the endoplasmic reticulum membrane. The enzyme 1-acyl-sn-glycerol-3-phosphate acyltransferase converts LPA into phosphatidic acid (1,2-diacyl-sn-glycerol 3-phosphate) by esterifying an acyl-group to the sn-2 position of the glycerol backbone. Next, magnesium-dependent phosphatidate phosphatase catalyzes the conversion of phosphatidic acid into diacylglycerol. Last, the enzyme diacylglycerol O-acyltransferase synthesizes triacylglycerol from diacylglycerol and a fatty acyl-CoA.

Reactions among these elements
1. Dihydroxyacetone phosphate + NADH => Glycerol 3-phosphate + NAD; enzyme: Glycerol-3-phosphate dehydrogenase [NAD(+)], cytoplasmic (Gpd1)
2. Docosanoyl-CoA + Glycerol 3-phosphate => Coenzyme A + LysoPA(22:0/0:0); enzyme: Glycerol-3-phosphate acyltransferase (Gpam)
3. LysoPA(22:0/0:0) + Docosadienoyl-CoA => Coenzyme A + PA(22:0/22:2(13Z,16Z)); enzyme: 1-Acyl-sn-glycerol-3-phosphate acyltransferase (Agpat2)
4. PA(22:0/22:2(13Z,16Z)) + Water => DG(22:0/22:2(13Z,16Z)/0:0) + Phosphate; enzyme: Phosphatidate phosphatase (Lpin1)
5. DG(22:0/22:2(13Z,16Z)/0:0) + Oleoyl-CoA => TG(22:0/22:2(13Z,16Z)/18:1(9Z)) + Coenzyme A; enzyme: Diacylglycerol O-acyltransferase

Proteins
Glycerol-3-phosphate dehydrogenase [NAD(+)], cytoplasmic (Gpd1, P13707)

Metabolites
Coenzyme A; DG(22:0/22:2(13Z,16Z)/0:0); Dihydroxyacetone phosphate; Docosadienoyl-CoA; Docosanoyl-CoA; Glycerol 3-phosphate; Hydrogen Ion; LysoPA(22:0/0:0); NAD; NADH; Oleoyl-CoA; PA(22:0/22:2(13Z,16Z)); Phosphate; TG(22:0/22:2(13Z,16Z)/18:1(9Z)); Water